One subsystem of Path2Models BMID000000141914, a genome-scale metabolic model of Brucella melitensis biotype 2 (strain ATCC 23457): 13 reactions and 17 genes.
The model assigns no subsystems; reactions are grouped by the KEGG pathway of their KEGG reaction, so a group may be only a fragment of its pathway. Arrows are two-way because the pipeline did not curate directions.

1. D-glyceraldehyde-3-phosphate aldose-ketose-isomerase, EC 5.3.1.1
   glycerone phosphate ⇌ D-glyceraldehyde 3-phosphate  (intracellular)
   Genes: BMEA_A1182 or BMEA_B0848 or MetaCyc_GJOX_3009_MONOMER or MetaCyc_GJOX_1148_MONOMER
   KEGG R01015

2. 1D-myo-Inositol 4-phosphate phosphohydrolase, EC 3.1.3.25
   H2O + 1D-myo-inositol 4-phosphate(2-) ⇌ myo-inositol + phosphate  (intracellular)
   Genes: BMEA_A1763 or BMEA_B0212 or BMEA_B0692
   KEGG R01186

3. 1D-myo-Inositol 3-phosphate phosphohydrolase, EC 3.1.3.25
   H2O + 1D-myo-inositol 3-phosphate(2-) ⇌ myo-inositol + phosphate  (intracellular)
   Genes: BMEA_A1763 or BMEA_B0212 or BMEA_B0692 or MetaCyc_GJOX_2391_MONOMER or MetaCyc_GJOX_2859_MONOMER or MetaCyc_GJOX_843_MONOMER
   KEGG R01187

4. myo-Inositol:NAD+ 2-oxidoreductase, EC 1.1.1.18
   H(+) + NADH(2-) + 2,4,6/3,5-pentahydroxycyclohexanone ⇌ myo-inositol + NAD(+)  (intracellular)
   Genes: BMEA_B0686
   KEGG R01183

5. 1D-myo-Inositol 1-phosphate phosphohydrolase, EC 3.1.3.25
   H2O + 1D-myo-inositol 1-phosphate(2-) ⇌ myo-inositol + phosphate  (intracellular)
   Genes: BMEA_A1763 or BMEA_B0212 or BMEA_B0692 or MetaCyc_GJOX_2391_MONOMER or MetaCyc_GJOX_2859_MONOMER or MetaCyc_GJOX_843_MONOMER or MetaCyc_GJOX_1719_MONOMER
   KEGG R01185

6. 3-Oxopropanoate:NAD+ oxidoreductase (decarboxylating, CoA-acetylating), EC 1.2.1.-, 1.2.1.18, 1.2.1.27
   CoA + 3-oxopropanoate + NAD(+) ⇌ NADH(2-) + CO(2) + acetyl-CoA(4-)  (intracellular)
   Genes: BMEA_A1881
   KEGG R00705

7. 3-Oxopropanoate:NADP+ oxidoreductase (decarboxylating, CoA-acetylating), EC 1.2.1.-, 1.2.1.18
   CO(2) + acetyl-CoA(4-) + NADPH ⇌ CoA + 3-oxopropanoate + NADP(+)  (intracellular)
   Genes: BMEA_A1881
   KEGG R00706

8. D-chiro-inositol:NAD+ oxidoreductase, EC 1.1.1.18, 1.1.1.n6
   H(+) + NADH(2-) + 2D-2,3,5/4,6-pentahydroxycyclohexanone ⇌ 1D-chiro-inositol + NAD(+)  (intracellular)
   Genes: BMEA_B0686
   KEGG R09951

9. 2,4,6/3,5-Pentahydroxycyclohexanone hydro-lyase, EC 4.2.1.44
   H(+) + 3D-3,5/4-trihydroxycyclohexane-1,2-dione + H2O ⇌ 2,4,6/3,5-pentahydroxycyclohexanone  (intracellular)
   Genes: BMEA_B0690
   KEGG R02782

10. 3D-(3,5/4)-Trihydroxycyclohexane-1,2-dione acylhydrolase (decyclizing), EC 3.7.1.-, 3.7.1.n2
   H(+) + 3D-3,5/4-trihydroxycyclohexane-1,2-dione + H2O ⇌ H(+) + 5-deoxy-D-glucuronate  (intracellular)
   Genes: BMEA_B0689
   KEGG R08603

11. 5-Deoxy-glucuranate isomerase, EC 5.3.1.-, 5.3.1.n1
   5-dehydro-2-deoxy-D-gluconate ⇌ 5-deoxy-D-glucuronate  (intracellular)
   Genes: BMEA_B0691
   KEGG R08503

12. ATP:5-dehydro-2-deoxy-D-gluconate 6-phosphotransferase, EC 2.7.1.92
   H(+) + 6-phosphonato-5-dehydro-2-deoxy-D-gluconate(3-) + ADP ⇌ 5-dehydro-2-deoxy-D-gluconate + ATP  (intracellular)
   Genes: BMEA_B0688
   KEGG R05661

13. 1D-myo-inositol-3-phosphate lyase (isomerizing), EC 5.5.1.4
   beta-D-glucose 6-phosphate(2-) ⇌ 1D-myo-inositol 3-phosphate(2-)  (intracellular)
   KEGG R07324

Genes: BMEA_A1182, BMEA_B0848, MetaCyc_GJOX_3009_MONOMER, MetaCyc_GJOX_1148_MONOMER, BMEA_A1881, BMEA_A1763, BMEA_B0212, BMEA_B0692, MetaCyc_GJOX_2391_MONOMER, MetaCyc_GJOX_2859_MONOMER, MetaCyc_GJOX_843_MONOMER, BMEA_B0686, MetaCyc_GJOX_1719_MONOMER, BMEA_B0690, BMEA_B0689, BMEA_B0691, BMEA_B0688

Subsystem: Inositol phosphate metabolism